One subsystem of NP_bin_60_pep (JianfengLiu1/Biohydrogen_GEMs_iMeta), a genome-scale metabolic model of an organism or community that the file does not name: 5 reactions and 5 genes.
The model file names no subsystems; reactions are grouped by the subsystem or pathway that their identifiers have in BiGG, VMH, KEGG or MetaCyc, so a group may be only a fragment of its pathway.

1. Acyl CoA dehydrogenase  isobutyryl CoA, EC 1.3.99.2
   2 Isobutyryl-CoA + O2 => 2 2-Methylprop-2-enoyl-CoA + 2 H2O  (cytosol)
   Genes: NP_bin_60_GM000390

2. Isoleucine transaminase, EC 2.6.1.42
   2-Oxoglutarate + L-Isoleucine <=> (S)-3-Methyl-2-oxopentanoate + L-Glutamate  (cytosol)
   Genes: NP_bin_60_GM000900 or NP_bin_60_GM001079 or NP_bin_60_GM001163

3. Leucine transaminase, EC 2.6.1.42, 2.6.1.6, 2.6.1.67
   2-Oxoglutarate + L-Leucine <=> 4-Methyl-2-oxopentanoate + L-Glutamate  (cytosol)
   Genes: NP_bin_60_GM000900 or NP_bin_60_GM001079 or NP_bin_60_GM001163

4. Valine transaminase, EC 2.6.1.42, 2.6.1.6
   2-Oxoglutarate + L-Valine <=> 3-Methyl-2-oxobutanoate + L-Glutamate  (cytosol)
   Genes: NP_bin_60_GM000900 or NP_bin_60_GM001079 or NP_bin_60_GM001163

5. MB2CFO
   FAD + 2-methylbutanoyl-CoA => Trans-2-Methylbut-2-enoyl-CoA + FADH2 + 4 H+  (cytosol)
   Genes: NP_bin_60_GM001280

Genes: NP_bin_60_GM000390, NP_bin_60_GM000900, NP_bin_60_GM001079, NP_bin_60_GM001163, NP_bin_60_GM001280

Subsystem: Valine, leucine, and isoleucine metabolism